Turicibacter_0 (cgj-tang/MAMBO_MCMC_run): Pyruvate metabolism
Organism: an organism or community that the file does not name
5 reactions and 8 genes.
The model file names no subsystems; reactions are grouped by the subsystem or pathway that their identifiers have in BiGG, VMH, KEGG or MetaCyc, so a group may be only a fragment of its pathway.

reaction | equation | compartment | EC | gene rule | PMID
Acetyl-CoA:formate C-acetyltransferase | Acetyl-CoA + Formate ⇌ CoA + Pyruvate | cytosol_0 | 2.3.1.54 | (kb|g.3046.peg.955) or (kb|g.3046.peg.908) | -
Lactate ferricytochrome c 2 oxidoreductase | 2 Cytochrome c3+ + D-Lactate ⇌ Pyruvate + 2 H+ + 2 Cytochrome c2+ | cytosol_0 | 1.1.2.4 | kb|g.3046.peg.2297 | -
(S)-Lactate:ferricytochrome-c 2-oxidoreductase | 2 Cytochrome c3+ + L-Lactate ⇌ Pyruvate + 2 H+ + 2 Cytochrome c2+ | cytosol_0 | 1.1.2.3 | (kb|g.3046.peg.1963) or (kb|g.3046.peg.2672) or (kb|g.3046.peg.2211) or (kb|g.3046.peg.1183) | -
Lactate NAD oxidoreductase | NAD + D-Lactate ⇌ NADH + Pyruvate + H+ | cytosol_0 | 1.1.1.28 | kb|g.3046.peg.2297 | -
(S)-Malate:NADP+ oxidoreductase(oxaloacetate-decarboxylating) | NADP + L-Malate → NADPH + CO2 + Pyruvate | cytosol_0 | 1.1.1.40 | kb|g.3046.peg.1288 | -

Genes: kb|g.3046.peg.955, kb|g.3046.peg.908, kb|g.3046.peg.1288, kb|g.3046.peg.2297, kb|g.3046.peg.1963, kb|g.3046.peg.2672, kb|g.3046.peg.2211, kb|g.3046.peg.1183